One subsystem of AGORA2 Escherichia coli KTE90, a genome-scale metabolic model of Escherichia coli KTE90, version 2.01: 6 reactions and 6 genes.

- CMP-N-acetyl-beta-neuraminate(2-) + alpha-N-acetylneuraminosyl-(2->3)-beta-D-galactosyl-(1->4)-beta-D-glucosylceramide(1-) <-> CMP + GD3 + proton in the cytosol. CMP-N-acetylneuraminate:alpha-N-acetylneuraminyl-2,3-beta-D-galactoside alpha-2,8-N-acetylneuraminyltransferase, encoded by WGU_RS19870 or WP_000347235.1.
- alpha-N-Acetylneuraminyl-2,3-beta-D-galactosyl-R + CMP-N-acetyl-beta-neuraminate(2-) <-> alpha-N-Acetylneuraminyl-2,8-alpha-N-acetylneuraminyl-2,3-beta-D- galactosyl-R + CMP + proton in the cytosol. CMP-N-acetylneuraminate:alpha-N-acetylneuraminyl-2,3-beta-D-galactoside alpha-2,8-N-acetylneuraminyltransferase, encoded by WP_000347235.1 or WGU_RS19870.
- N-acetylneuraminate + GT1b <-> GQ1 + Water in the cytosol. Acylneuraminyl hydrolase, encoded by WP_000871517.1.
- N-acetylneuraminate + D-galactosyl-N-acylsphingosine + proton <-> N-Acetylneuraminyl-Galactosylceramide + Water in the cytosol. Acylneuraminyl hydrolase, encoded by WP_000871517.1.
- ganglioside GM1 + Water <-> N-Acetyl-D-galactosaminyl-1,4-beta-N-acetylneuraminyl-2,3-alpha-D- galactosyl-1,4-beta-D-glucosylceramide + D-Galactose in the cytosol. D-Galactosyl-N-acetyl-D-galactosaminyl-(N-acetylneuraminyl)-D- galactosyl-D-glucosylceramide galactohydrolase, encoded by WGU_RS20205.
- D-Galactosyl-1,4-beta-D-glucosyl-R + UDP-D-galactose(2-) <-> D-Galactosyl-1,3-beta-D-galactosyl-1,4-beta-D-glucosyl-R + proton + UDP in the cytosol. UDP-alpha-D-galactose:D-galactosyl-(1->4)-beta-D-glucosyl-R 3-beta-galactosyltransferase, encoded by WP_000166359.1 or WGU_RS21585.

Subsystem: N-glycan degradation